AGORA2 Escherichia coli DH1: Glycerophospholipid metabolism (part 1 of 2)
Organism: Escherichia coli DH1
203 reactions and 69 genes.

1. CDPcholine:1-alkenyl-2-acylglycerol cholinephosphotransferase
   1-Alkenyl-2-acylglycerol + CDPcholine <=> Choline plasmalogen + CMP + H+  (cytosol)
   Genes: WP_001326708.1

2. Acetyl-CoA:1-alkyl-sn-glycero-3-phosphate 2-O-acetyltransferase
   1-alkyl-sn-glycerol 3-phosphate(1-) + Acetyl-CoA + H+ <=> 2-Acetyl-1-alkyl-sn-glycero-3-phosphate + CoA  (cytosol)
   Genes: ECDH1ME8569_RS08990 or WP_000989419.1

3. 14-methyl-hexa-decanoyl-ACP[acyl-carrier-protein] transferase, EC 2.3.1.180
   14-methyl-hexa-decanoyl-ACP + CoA <=> acyl carrier protein + fa12coa,Anteiso-C17:0 CoA Anteisoheptadecanoyl-CoA  (cytosol)
   Genes: ECDH1ME8569_RS05510

4. 2-methylbutanoyl-CoA[acyl-carrier-protein] transferase, EC 2.3.1.180
   2-methylbutanoyl-CoA(4-) + acyl carrier protein <=> 2-methylbutanoyl-ACP,2-methylbutyryl-ACP + CoA  (cytosol)
   Genes: ECDH1ME8569_RS05510

5. 12-methyl-tetra-decanoyl-ACP[acyl-carrier-protein] transferase, EC 2.3.1.180
   12-methyl-tetra-decanoyl-ACP + CoA <=> acyl carrier protein + fa4coa,Anteiso-C15:0 CoA Anteisopentadecanoyl-CoA  (cytosol)
   Genes: ECDH1ME8569_RS05510

6. 2-methylpropionyl-CoA[acyl-carrier-protein] transferase, EC 2.3.1.180
   acyl carrier protein + isobutyryl-CoA(4-) <=> 2-methylpropionyl-ACP,isobutyryl-ACP + CoA  (cytosol)
   Genes: ECDH1ME8569_RS05510

7. 14-methyl-pentadecanoyl-ACP[acyl-carrier-protein] transferase, EC 2.3.1.180
   14-methyl-pentadecanoyl-ACP + CoA <=> acyl carrier protein + fa6coa,Iso-C16:0 CoA Isohexadecanoyl-CoA  (cytosol)
   Genes: ECDH1ME8569_RS05510

8. 15-methyl-hexa-decanoyl-ACP[acyl-carrier-protein] transferase, EC 2.3.1.180
   15-methyl-hexa-decanoyl-ACP + CoA <=> acyl carrier protein + fa11coa, Iso-C17:0 CoA Isoheptadecanoyl-CoA  (cytosol)
   Genes: ECDH1ME8569_RS05510

9. 13-methyl-tetra-decanoyl-ACP[acyl-carrier-protein] transferase, EC 2.3.1.180
   13-methyl-tetra-decanoyl-ACP + CoA <=> acyl carrier protein + fa3coa,Iso-C15:0 CoA Isopentadecanoyl-CoA  (cytosol)
   Genes: ECDH1ME8569_RS05510

10. 12-methyl-tridecanoyl-ACP[acyl-carrier-protein] transferase, EC 2.3.1.180
   12-methyl-tridecanoyl-ACP + CoA <=> acyl carrier protein + fa1coa,Iso-C14:0 CoA Isotetradecanoyl-CoA  (cytosol)
   Genes: ECDH1ME8569_RS05510

11. 3-methylbutanoyl-CoA[acyl-carrier-protein] transferase, EC 2.3.1.180
   acyl carrier protein + Isovaleryl-CoA <=> 3-methylbutanoyl-ACP,isovaleryl-ACP + CoA  (cytosol)
   Genes: ECDH1ME8569_RS05510

12. hexadecanoyl-ACP[acyl-carrier-protein] transferase, EC 2.3.1.180
   CoA + Palmitoyl-ACP (n-C16:0ACP) <=> acyl carrier protein + Palmitoyl-CoA (n-C16:0CoA)  (cytosol)
   Genes: ECDH1ME8569_RS05510

13. stearyl-ACP[acyl-carrier-protein] transferase, EC 2.3.1.180
   CoA + Octadecanoyl-ACP (n-C18:0ACP) <=> acyl carrier protein + Stearoyl-CoA (n-C18:0CoA)  (cytosol)
   Genes: ECDH1ME8569_RS05510

14. tetradecanoyl-ACP[acyl-carrier-protein] transferase, EC 2.3.1.180
   CoA + Myristoyl-ACP (n-C14:0ACP) <=> acyl carrier protein + Tetradecanoyl-CoA (n-C14:0CoA)  (cytosol)
   Genes: ECDH1ME8569_RS05510

15. myristoyl-1-acylglycerol-3-phosphate O-acyltransferase, EC 2.3.1.51
   1-tetradecanoyl-sn-glycerol 3-phosphate + Tetradecanoyl-CoA (n-C14:0CoA) => CoA + 1,2-ditetradecanoyl-sn-glycerol 3-phosphate  (cytosol)
   Genes: ECDH1ME8569_RS15490 or WP_000965722.1

16. CDP-diacylglycerol synthetase (n-C14:0), EC 2.7.7.41
   CTP + H+ + 1,2-ditetradecanoyl-sn-glycerol 3-phosphate => CDP-1,2-ditetradecanoylglycerol + Diphosphate  (cytosol)
   Genes: ECDH1ME8569_RS00885 or WP_000922446.1 or ECDH1ME8569_RS07235

17. CDP-Diacylglycerol pyrophostatase (n-C14:0), EC 3.6.1.26
   CDP-1,2-ditetradecanoylglycerol + H2O => CMP + 2 H+ + 1,2-ditetradecanoyl-sn-glycerol 3-phosphate  (cytosol)
   Genes: WP_001326656.1 or ECDH1ME8569_RS20170

18. Phosphatidylglycerol synthase (n-C14:0), EC 2.7.8.5
   CDP-1,2-ditetradecanoylglycerol + Glycerol 3-phosphate => CMP + H+ + Phosphatidylglycerophosphate (ditetradecanoyl, n-C14:0)  (cytosol)
   Genes: ECDH1ME8569_RS07230 or WP_001160187.1 or ECDH1ME8569_RS09865

19. phosphatidylglycerol phosphate phosphatase (n-C14:0), EC 3.1.3.27
   H2O + Phosphatidylglycerophosphate (ditetradecanoyl, n-C14:0) => Phosphatidylglycerol (ditetradecanoyl, n-C14:0) + phosphate  (cytosol)
   Genes: (ECDH1ME8569_RS02160 or WP_000154044.1) or (WP_001256538.1 or ECDH1ME8569_RS06535)

20. myristoyl-cardiolipin synthase, EC 2.7.8.-
   2 Phosphatidylglycerol (ditetradecanoyl, n-C14:0) <=> cardiolipin (tetratetradecanoyl, n-C14:0) + Glycerol  (cytosol)
   Genes: ECDH1ME8569_RS06365 or ECDH1ME8569_RS04000

21. palmitoyl-cardiolipin synthase, EC 2.7.8.-
   2 Phosphatidylglycerol (dihexadecanoyl, n-C16:0) <=> cardiolipin (tetrahexadecanoyl, n-C16:0) + Glycerol  (cytosol)
   Genes: ECDH1ME8569_RS06365 or ECDH1ME8569_RS04000

22. stearoyl-cardiolipin synthase, EC 2.7.8.-
   2 Phosphatidylglycerol (dioctadecanoyl, n-C18:0) <=> cardiolipin (tetraoctadecanoyl, n-C18:0) + Glycerol  (cytosol)
   Genes: ECDH1ME8569_RS06365 or ECDH1ME8569_RS04000

23. anteisopentadecanoyl-cardiolipin synthase, EC 2.7.8.-
   2 Phosphatidylglycerol (12-methyl-tetradecanoyl, anteiso-C15) <=> cardiolipin (12-methyl-tetradecanoyl, anteiso-C15) + Glycerol  (cytosol)
   Genes: ECDH1ME8569_RS04000 or ECDH1ME8569_RS06365

24. anteisoheptadecanoyl-cardiolipin synthase, EC 2.7.8.-
   2 Phosphatidylglycerol (14-methyl-hexadecanoyl, anteiso-C17) <=> cardiolipin (14-methyl-hexadecanoyl, anteiso-C17) + Glycerol  (cytosol)
   Genes: ECDH1ME8569_RS04000 or ECDH1ME8569_RS06365

25. isotetradecanoyl-cardiolipin synthase, EC 2.7.8.-
   2 Phosphatidylglycerol (12-methyltridecanoyl, iso-C14) <=> cardiolipin (12-methyl-tridecanoyl, iso-C14) + Glycerol  (cytosol)
   Genes: ECDH1ME8569_RS06365 or ECDH1ME8569_RS04000

26. isopentadecanoyl-cardiolipin synthase, EC 2.7.8.-
   2 Phosphatidylglycerol (13-methyltetradecanoyl, iso-C15) <=> cardiolipin (13-methyl-tetradecanoyl, iso-C15) + Glycerol  (cytosol)
   Genes: ECDH1ME8569_RS06365 or ECDH1ME8569_RS04000

27. isohexadecanoyl-cardiolipin synthase, EC 2.7.8.-
   2 Phosphatidylglycerol (14-methylpentadecanoyl, iso-C16) <=> cardiolipin (14-methyl-pentadecanoyl, iso-C16) + Glycerol  (cytosol)
   Genes: ECDH1ME8569_RS06365 or ECDH1ME8569_RS04000

28. isoheptadecanoyl-cardiolipin synthase, EC 2.7.8.-
   2 Phosphatidylglycerol (15-methyl-hexadecanoyl, iso-C17) <=> cardiolipin (15-methyl-hexadecanoyl, iso-C17) + Glycerol  (cytosol)
   Genes: ECDH1ME8569_RS04000 or ECDH1ME8569_RS06365

29. Glycerol dehydrogenase, EC 1.1.1.6
   Glycerol + NAD+ => glycerone + H+ + NADH  (cytosol)
   Genes: (ECDH1ME8569_RS03030 or ECDH1ME8569_RS20315 or WP_000374004.1) or (ECDH1ME8569_RS20315 or WP_000374004.1 or ECDH1ME8569_RS03030)

30. Glycerol Kinase, EC 2.7.1.30
   ATP + Glycerol => ADP + Glycerol 3-phosphate + H+  (cytosol)
   Genes: ECDH1ME8569_RS20210 or WP_000136788.1

31. glycerol-3-phosphate acyltransferase (C12:0), EC 2.3.1.15
   Dodecanoyl-ACP (n-C12:0ACP) + Glycerol 3-phosphate => 1-acyl-sn-glycerol 3-phosphate(2-) + acyl carrier protein  (cytosol)
   Genes: (WP_001272796.1 or ECDH1ME8569_RS20820) or (ECDH1ME8569_RS15715 and ECDH1ME8569_RS05500)

32. 1-tetradecanoyl-sn-glycerol 3-phosphate O-acyltransferase (n-C12:0), EC 2.3.1.51
   1-acyl-sn-glycerol 3-phosphate(2-) + Dodecanoyl-ACP (n-C12:0ACP) => acyl carrier protein + 1,2-didodecanoyl-sn-glycerol 3-phosphate  (cytosol)
   Genes: ECDH1ME8569_RS15490 or WP_000965722.1

33. CDP-diacylglycerol synthetase (n-C12:0), EC 2.7.7.41
   CTP + H+ + 1,2-didodecanoyl-sn-glycerol 3-phosphate => CDP-1,2-didodecanoylglycerol + Diphosphate  (cytosol)
   Genes: ECDH1ME8569_RS07235 or WP_000922446.1 or ECDH1ME8569_RS00885

34. CDP-Diacylglycerol pyrophostatase (n-C12:0), EC 3.6.1.26
   CDP-1,2-didodecanoylglycerol + H2O => CMP + 2 H+ + 1,2-didodecanoyl-sn-glycerol 3-phosphate  (cytosol)
   Genes: WP_001326656.1 or ECDH1ME8569_RS20170

35. Phosphatidylglycerol synthase (n-C12:0), EC 2.7.8.5
   CDP-1,2-didodecanoylglycerol + Glycerol 3-phosphate => CMP + H+ + Phosphatidylglycerophosphate (didodecanoyl, n-C12:0)  (cytosol)
   Genes: WP_001160187.1 or ECDH1ME8569_RS07230 or ECDH1ME8569_RS09865

36. phosphatidylglycerol phosphate phosphatase (n-C14:0), EC 3.1.3.27
   H2O + Phosphatidylglycerophosphate (didodecanoyl, n-C12:0) => Phosphatidylglycerol (didodecanoyl, n-C12:0) + phosphate  (cytosol)
   Genes: (ECDH1ME8569_RS02160 or WP_000154044.1) or (ECDH1ME8569_RS06535 or WP_001256538.1)

37. Phosphatidylserine syntase (n-C12:0), EC 2.7.8.8
   CDP-1,2-didodecanoylglycerol + L-serine => CMP + H+ + phosphatidylserine (didodecanoyl, n-C12:0)  (cytosol)
   Genes: ECDH1ME8569_RS13325

38. Phosphatidylserine decarboxylase (n-C12:0), EC 4.1.1.65
   H+ + phosphatidylserine (didodecanoyl, n-C12:0) => CO2 + phosphatidylethanolamine (didodecanoyl, n-C12:0)  (cytosol)
   Genes: ECDH1ME8569_RS21460

39. Lysophospholipase L1 (2-acylglycerophosphotidate, n-C12:0), EC 3.1.1.5
   1-acyl-sn-glycerol 3-phosphate(2-) + H2O => laurate + Glycerol 3-phosphate + H+  (cytosol)
   Genes: ECDH1ME8569_RS19690 or WP_000487654.1

40. glycerol-3-phosphate acyltransferase (C14:0), EC 2.3.1.15
   Glycerol 3-phosphate + Myristoyl-ACP (n-C14:0ACP) => 1-tetradecanoyl-sn-glycerol 3-phosphate + acyl carrier protein  (cytosol)
   Genes: (ECDH1ME8569_RS20820 or WP_001272796.1) or (ECDH1ME8569_RS05500 and ECDH1ME8569_RS15715)

41. 1-tetradecanoyl-sn-glycerol 3-phosphate O-acyltransferase (n-C14:0), EC 2.3.1.51
   1-tetradecanoyl-sn-glycerol 3-phosphate + Myristoyl-ACP (n-C14:0ACP) => acyl carrier protein + 1,2-ditetradecanoyl-sn-glycerol 3-phosphate  (cytosol)
   Genes: ECDH1ME8569_RS15490 or WP_000965722.1

42. Lysophospholipase L1 (2-acylglycerophosphotidate, n-C14:0), EC 3.1.1.5
   1-tetradecanoyl-sn-glycerol 3-phosphate + H2O => Glycerol 3-phosphate + H+ + tetradecanoate (n-C14:0)  (cytosol)
   Genes: WP_000487654.1 or ECDH1ME8569_RS19690

43. glycerol-3-phosphate acyltransferase (C14:1), EC 2.3.1.15
   Glycerol 3-phosphate + cis-tetradec-7-enoyl-[acyl-carrier protein] (n-C14:1) => 1-tetradec-7-enoyl-sn-glycerol 3-phosphate + acyl carrier protein  (cytosol)
   Genes: (WP_001272796.1 or ECDH1ME8569_RS20820) or (ECDH1ME8569_RS05500 and ECDH1ME8569_RS15715)

44. 1-tetradec-7-enoyl-sn-glycerol 3-phosphate O-acyltransferase (n-C14:1), EC 2.3.1.51
   1-tetradec-7-enoyl-sn-glycerol 3-phosphate + cis-tetradec-7-enoyl-[acyl-carrier protein] (n-C14:1) => acyl carrier protein + 1,2-ditetradec-7-enoyl-sn-glycerol 3-phosphate  (cytosol)
   Genes: ECDH1ME8569_RS15490 or WP_000965722.1

45. CDP-diacylglycerol synthetase (n-C14:1), EC 2.7.7.41
   CTP + H+ + 1,2-ditetradec-7-enoyl-sn-glycerol 3-phosphate => CDP-1,2-ditetradec-7-enoylglycerol + Diphosphate  (cytosol)
   Genes: WP_000922446.1 or ECDH1ME8569_RS07235 or ECDH1ME8569_RS00885

46. CDP-Diacylglycerol pyrophostatase (n-C14:1), EC 3.6.1.26
   CDP-1,2-ditetradec-7-enoylglycerol + H2O => CMP + 2 H+ + 1,2-ditetradec-7-enoyl-sn-glycerol 3-phosphate  (cytosol)
   Genes: WP_001326656.1 or ECDH1ME8569_RS20170

47. Phosphatidylglycerol synthase (n-C14:1), EC 2.7.8.5
   CDP-1,2-ditetradec-7-enoylglycerol + Glycerol 3-phosphate => CMP + H+ + Phosphatidylglycerophosphate (ditetradec-7-enoyl, n-C14:1)  (cytosol)
   Genes: ECDH1ME8569_RS09865 or ECDH1ME8569_RS07230 or WP_001160187.1

48. phosphatidylglycerol phosphate phosphatase (n-C14:1), EC 3.1.3.27
   H2O + Phosphatidylglycerophosphate (ditetradec-7-enoyl, n-C14:1) => Phosphatidylglycerol (ditetradec-7-enoyl, n-C14:1) + phosphate  (cytosol)
   Genes: (WP_000154044.1 or ECDH1ME8569_RS02160) or (ECDH1ME8569_RS06535 or WP_001256538.1)

49. Phosphatidylserine syntase (n-C14:1), EC 2.7.8.8
   CDP-1,2-ditetradec-7-enoylglycerol + L-serine => CMP + H+ + phosphatidylserine (ditetradec-7-enoyl, n-C14:1)  (cytosol)
   Genes: ECDH1ME8569_RS13325

50. Phosphatidylserine decarboxylase (n-C14:1), EC 4.1.1.65
   H+ + phosphatidylserine (ditetradec-7-enoyl, n-C14:1) => CO2 + phosphatidylethanolamine (ditetradec-7-enoyl, n-C14:1)  (cytosol)
   Genes: ECDH1ME8569_RS21460

51. Lysophospholipase L1 (2-acylglycerophosphotidate, n-C14:1), EC 3.1.1.5
   1-tetradec-7-enoyl-sn-glycerol 3-phosphate + H2O => Glycerol 3-phosphate + H+ + tetradecenoate (n-C14:1)  (cytosol)
   Genes: WP_000487654.1 or ECDH1ME8569_RS19690

52. glycerol-3-phosphate acyltransferase (C16:0), EC 2.3.1.15
   Glycerol 3-phosphate + Palmitoyl-ACP (n-C16:0ACP) => 1-hexadecanoyl-sn-glycerol 3-phosphate + acyl carrier protein  (cytosol)
   Genes: (WP_001272796.1 or ECDH1ME8569_RS20820) or (ECDH1ME8569_RS05500 and ECDH1ME8569_RS15715)

53. palmitoyl-1-acylglycerol-3-phosphate O-acyltransferase, EC 2.3.1.51
   1-hexadecanoyl-sn-glycerol 3-phosphate + Palmitoyl-CoA (n-C16:0CoA) => CoA + 1,2-dihexadecanoyl-sn-glycerol 3-phosphate  (cytosol)
   Genes: WP_000965722.1 or ECDH1ME8569_RS15490

54. CDP-diacylglycerol synthetase (n-C16:0), EC 2.7.7.41
   CTP + H+ + 1,2-dihexadecanoyl-sn-glycerol 3-phosphate => CDP-1,2-dihexadecanoylglycerol + Diphosphate  (cytosol)
   Genes: ECDH1ME8569_RS00885 or WP_000922446.1 or ECDH1ME8569_RS07235

55. CDP-Diacylglycerol pyrophostatase (n-C16:0), EC 3.6.1.26
   CDP-1,2-dihexadecanoylglycerol + H2O => CMP + 2 H+ + 1,2-dihexadecanoyl-sn-glycerol 3-phosphate  (cytosol)
   Genes: WP_001326656.1 or ECDH1ME8569_RS20170

56. Phosphatidylglycerol synthase (n-C16:0), EC 2.7.8.5
   CDP-1,2-dihexadecanoylglycerol + Glycerol 3-phosphate => CMP + H+ + Phosphatidylglycerophosphate (dihexadecanoyl, n-C16:0)  (cytosol)
   Genes: WP_001160187.1 or ECDH1ME8569_RS07230 or ECDH1ME8569_RS09865

57. phosphatidylglycerol phosphate phosphatase (n-C16:0), EC 3.1.3.27
   H2O + Phosphatidylglycerophosphate (dihexadecanoyl, n-C16:0) => Phosphatidylglycerol (dihexadecanoyl, n-C16:0) + phosphate  (cytosol)
   Genes: (WP_000154044.1 or ECDH1ME8569_RS02160) or (ECDH1ME8569_RS06535 or WP_001256538.1)

58. Phosphatidylserine syntase (n-C16:0), EC 2.7.8.8
   CDP-1,2-dihexadecanoylglycerol + L-serine => CMP + H+ + phosphatidylserine (dihexadecanoyl, n-C16:0)  (cytosol)
   Genes: ECDH1ME8569_RS13325

59. Phosphatidylserine decarboxylase (n-C16:0), EC 4.1.1.65
   H+ + phosphatidylserine (dihexadecanoyl, n-C16:0) => CO2 + phosphatidylethanolamine (dihexadecanoyl, n-C16:0)  (cytosol)
   Genes: ECDH1ME8569_RS21460

60. 1-hexadecanoyl-sn-glycerol 3-phosphate O-acyltransferase (n-C16:0), EC 2.3.1.51
   1-hexadecanoyl-sn-glycerol 3-phosphate + Palmitoyl-ACP (n-C16:0ACP) => acyl carrier protein + 1,2-dihexadecanoyl-sn-glycerol 3-phosphate  (cytosol)
   Genes: WP_000965722.1 or ECDH1ME8569_RS15490

61. Lysophospholipase L1 (2-acylglycerophosphotidate, n-C16:0), EC 3.1.1.5
   1-hexadecanoyl-sn-glycerol 3-phosphate + H2O => Glycerol 3-phosphate + H+ + Hexadecanoate (n-C16:0)  (cytosol)
   Genes: WP_000487654.1 or ECDH1ME8569_RS19690

62. glycerol-3-phosphate acyltransferase (C16:1), EC 2.3.1.15
   Glycerol 3-phosphate + cis-hexadec-9-enoyl-[acyl-carrier protein] (n-C16:1) => 1-hexadec-9-enoyl-sn-glycerol 3-phosphate + acyl carrier protein  (cytosol)
   Genes: (ECDH1ME8569_RS20820 or WP_001272796.1) or (ECDH1ME8569_RS15715 and ECDH1ME8569_RS05500)

63. 1-hexadec-7-enoyl-sn-glycerol 3-phosphate O-acyltransferase (n-C16:1), EC 2.3.1.51
   1-hexadec-9-enoyl-sn-glycerol 3-phosphate + cis-hexadec-9-enoyl-[acyl-carrier protein] (n-C16:1) => acyl carrier protein + 1,2-dihexadec-9-enoyl-sn-glycerol 3-phosphate  (cytosol)
   Genes: WP_000965722.1 or ECDH1ME8569_RS15490

64. CDP-diacylglycerol synthetase (n-C16:1), EC 2.7.7.41
   CTP + H+ + 1,2-dihexadec-9-enoyl-sn-glycerol 3-phosphate => CDP-1,2-dihexadec-9-enoylglycerol + Diphosphate  (cytosol)
   Genes: ECDH1ME8569_RS00885 or WP_000922446.1 or ECDH1ME8569_RS07235

65. CDP-Diacylglycerol pyrophostatase (n-C16:1), EC 3.6.1.26
   CDP-1,2-dihexadec-9-enoylglycerol + H2O => CMP + 2 H+ + 1,2-dihexadec-9-enoyl-sn-glycerol 3-phosphate  (cytosol)
   Genes: ECDH1ME8569_RS20170 or WP_001326656.1

66. Phosphatidylglycerol synthase (n-C16:1), EC 2.7.8.5
   CDP-1,2-dihexadec-9-enoylglycerol + Glycerol 3-phosphate => CMP + H+ + Phosphatidylglycerophosphate (dihexadec-9-enoyl, n-C16:1)  (cytosol)
   Genes: ECDH1ME8569_RS09865 or WP_001160187.1 or ECDH1ME8569_RS07230

67. phosphatidylglycerol phosphate phosphatase (n-C16:1), EC 3.1.3.27
   H2O + Phosphatidylglycerophosphate (dihexadec-9-enoyl, n-C16:1) => Phosphatidylglycerol (dihexadec-9-enoyl, n-C16:1) + phosphate  (cytosol)
   Genes: (WP_000154044.1 or ECDH1ME8569_RS02160) or (ECDH1ME8569_RS06535 or WP_001256538.1)

68. Phosphatidylserine syntase (n-C16:1), EC 2.7.8.8
   CDP-1,2-dihexadec-9-enoylglycerol + L-serine => CMP + H+ + phosphatidylserine (dihexadec-9-enoyl, n-C16:1)  (cytosol)
   Genes: ECDH1ME8569_RS13325

69. Phosphatidylserine decarboxylase (n-C16:1), EC 4.1.1.65
   H+ + phosphatidylserine (dihexadec-9-enoyl, n-C16:1) => CO2 + phosphatidylethanolamine (dihexadec-9enoyl, n-C16:1)  (cytosol)
   Genes: ECDH1ME8569_RS21460

70. Lysophospholipase L1 (2-acylglycerophosphotidate, n-C16:1), EC 3.1.1.5
   1-hexadec-9-enoyl-sn-glycerol 3-phosphate + H2O => Glycerol 3-phosphate + H+ + Hexadecenoate (n-C16:1)  (cytosol)
   Genes: WP_000487654.1 or ECDH1ME8569_RS19690

71. glycerol-3-phosphate acyltransferase (C18:0), EC 2.3.1.15
   Glycerol 3-phosphate + Octadecanoyl-ACP (n-C18:0ACP) => 1-octadecanoyl-sn-glycerol 3-phosphate + acyl carrier protein  (cytosol)
   Genes: (WP_001272796.1 or ECDH1ME8569_RS20820) or (ECDH1ME8569_RS15715 and ECDH1ME8569_RS05500)

72. stearoyl-1-acylglycerol-3-phosphate O-acyltransferase, EC 2.3.1.51
   1-octadecanoyl-sn-glycerol 3-phosphate + Stearoyl-CoA (n-C18:0CoA) => CoA + 1,2-dioctadecanoyl-sn-glycerol 3-phosphate  (cytosol)
   Genes: WP_000965722.1 or ECDH1ME8569_RS15490

73. CDP-diacylglycerol synthetase (n-C18:0), EC 2.7.7.41
   CTP + H+ + 1,2-dioctadecanoyl-sn-glycerol 3-phosphate => CDP-1,2-dioctadecanoylglycerol + Diphosphate  (cytosol)
   Genes: ECDH1ME8569_RS07235 or WP_000922446.1 or ECDH1ME8569_RS00885

74. CDP-Diacylglycerol pyrophostatase (n-C18:0), EC 3.6.1.26
   CDP-1,2-dioctadecanoylglycerol + H2O => CMP + 2 H+ + 1,2-dioctadecanoyl-sn-glycerol 3-phosphate  (cytosol)
   Genes: WP_001326656.1 or ECDH1ME8569_RS20170

75. Phosphatidylglycerol synthase (n-C18:0), EC 2.7.8.5
   CDP-1,2-dioctadecanoylglycerol + Glycerol 3-phosphate => CMP + H+ + Phosphatidylglycerophosphate (dioctadecanoyl, n-C18:0)  (cytosol)
   Genes: WP_001160187.1 or ECDH1ME8569_RS07230 or ECDH1ME8569_RS09865

76. phosphatidylglycerol phosphate phosphatase (n-C18:0), EC 3.1.3.27
   H2O + Phosphatidylglycerophosphate (dioctadecanoyl, n-C18:0) => Phosphatidylglycerol (dioctadecanoyl, n-C18:0) + phosphate  (cytosol)
   Genes: (WP_000154044.1 or ECDH1ME8569_RS02160) or (ECDH1ME8569_RS06535 or WP_001256538.1)

77. Phosphatidylserine syntase (n-C18:0), EC 2.7.8.8
   CDP-1,2-dioctadecanoylglycerol + L-serine => CMP + H+ + phosphatidylserine (dioctadecanoyl, n-C18:0)  (cytosol)
   Genes: ECDH1ME8569_RS13325

78. Phosphatidylserine decarboxylase (n-C18:0), EC 4.1.1.65
   H+ + phosphatidylserine (dioctadecanoyl, n-C18:0) => CO2 + phosphatidylethanolamine (dioctadecanoyl, n-C18:0)  (cytosol)
   Genes: ECDH1ME8569_RS21460

79. 1-octadecanoyl-sn-glycerol 3-phosphate O-acyltransferase (n-C18:0), EC 2.3.1.51
   1-octadecanoyl-sn-glycerol 3-phosphate + Octadecanoyl-ACP (n-C18:0ACP) => acyl carrier protein + 1,2-dioctadecanoyl-sn-glycerol 3-phosphate  (cytosol)
   Genes: WP_000965722.1 or ECDH1ME8569_RS15490

80. Lysophospholipase L1 (2-acylglycerophosphotidate, n-C18:0), EC 3.1.1.5
   1-octadecanoyl-sn-glycerol 3-phosphate + H2O => Glycerol 3-phosphate + H+ + octadecanoate (n-C18:0)  (cytosol)
   Genes: WP_000487654.1 or ECDH1ME8569_RS19690

81. glycerol-3-phosphate acyltransferase (C18:1), EC 2.3.1.15
   Glycerol 3-phosphate + cis-octadec-11-enoyl-[acyl-carrier protein] (n-C18:1) => 1-octadec-11-enoyl-sn-glycerol 3-phosphate + acyl carrier protein  (cytosol)
   Genes: (ECDH1ME8569_RS20820 or WP_001272796.1) or (ECDH1ME8569_RS15715 and ECDH1ME8569_RS05500)

82. 1-octadec-7-enoyl-sn-glycerol 3-phosphate O-acyltransferase (n-C18:1), EC 2.3.1.51
   1-octadec-11-enoyl-sn-glycerol 3-phosphate + cis-octadec-11-enoyl-[acyl-carrier protein] (n-C18:1) => acyl carrier protein + 1,2-dioctadec-11-enoyl-sn-glycerol 3-phosphate  (cytosol)
   Genes: WP_000965722.1 or ECDH1ME8569_RS15490

83. CDP-diacylglycerol synthetase (n-C18:1), EC 2.7.7.41
   CTP + H+ + 1,2-dioctadec-11-enoyl-sn-glycerol 3-phosphate => CDP-1,2-dioctadec-11-enoylglycerol + Diphosphate  (cytosol)
   Genes: ECDH1ME8569_RS07235 or WP_000922446.1 or ECDH1ME8569_RS00885

84. CDP-Diacylglycerol pyrophostatase (n-C18:1), EC 3.6.1.26
   CDP-1,2-dioctadec-11-enoylglycerol + H2O => CMP + 2 H+ + 1,2-dioctadec-11-enoyl-sn-glycerol 3-phosphate  (cytosol)
   Genes: WP_001326656.1 or ECDH1ME8569_RS20170

85. Phosphatidylglycerol synthase (n-C18:1), EC 2.7.8.5
   CDP-1,2-dioctadec-11-enoylglycerol + Glycerol 3-phosphate => CMP + H+ + Phosphatidylglycerophosphate (dioctadec-11-enoyl, n-C18:1)  (cytosol)
   Genes: ECDH1ME8569_RS07230 or WP_001160187.1 or ECDH1ME8569_RS09865

86. phosphatidylglycerol phosphate phosphatase (n-C18:1), EC 3.1.3.27
   H2O + Phosphatidylglycerophosphate (dioctadec-11-enoyl, n-C18:1) => Phosphatidylglycerol (dioctadec-11-enoyl, n-C18:1) + phosphate  (cytosol)
   Genes: (WP_000154044.1 or ECDH1ME8569_RS02160) or (ECDH1ME8569_RS06535 or WP_001256538.1)

87. Phosphatidylserine syntase (n-C18:1), EC 2.7.8.8
   CDP-1,2-dioctadec-11-enoylglycerol + L-serine => CMP + H+ + phosphatidylserine (dioctadec-11-enoyl, n-C18:1)  (cytosol)
   Genes: ECDH1ME8569_RS13325

88. Phosphatidylserine decarboxylase (n-C18:1), EC 4.1.1.65
   H+ + phosphatidylserine (dioctadec-11-enoyl, n-C18:1) => CO2 + phosphatidylethanolamine (dioctadec-11-enoyl, n-C18:1)  (cytosol)
   Genes: ECDH1ME8569_RS21460

89. Lysophospholipase L1 (2-acylglycerophosphotidate, n-C18:1), EC 3.1.1.5
   1-octadec-11-enoyl-sn-glycerol 3-phosphate + H2O => Glycerol 3-phosphate + H+ + octadecenoate (n-C18:1)  (cytosol)
   Genes: ECDH1ME8569_RS19690 or WP_000487654.1

90. anteisopentadecanoyl-glycerol-3-phosphate O-acyltransferase, EC 2.3.1.15
   fa4coa,Anteiso-C15:0 CoA Anteisopentadecanoyl-CoA + Glycerol 3-phosphate + H+ => 1-anteisopentadecanoyl-sn-glycerol 3-phosphate (12-methyl-tetradecanoyl, anteiso-C15) + CoA  (cytosol)
   Genes: (WP_001272796.1 or ECDH1ME8569_RS20820) or (ECDH1ME8569_RS05500 and ECDH1ME8569_RS15715)

91. anteisopentadecanoyl-1-acylglycerol-3-phosphate O-acyltransferase, EC 2.3.1.51
   1-anteisopentadecanoyl-sn-glycerol 3-phosphate (12-methyl-tetradecanoyl, anteiso-C15) + fa4coa,Anteiso-C15:0 CoA Anteisopentadecanoyl-CoA => CoA + H+ + 1,2-dianteisopentadecanoyl-sn-glycerol 3-phosphate (12-methyl-tetradecanoyl, anteiso-C15)  (cytosol)
   Genes: ECDH1ME8569_RS15490 or WP_000965722.1

92. anteisopentadecanoyl-phosphatidate cytidylyltransferase, EC 2.7.7.41
   CTP + H+ + 1,2-dianteisopentadecanoyl-sn-glycerol 3-phosphate (12-methyl-tetradecanoyl, anteiso-C15) => CDP-1,2-dianteisopentadecanoylglycerol (12-methyl-tetradecanoyl, anteiso-C15) + Diphosphate  (cytosol)
   Genes: WP_000922446.1 or ECDH1ME8569_RS07235 or ECDH1ME8569_RS00885

93. anteisopentadecanoyl-CDPdiacylglycerolsn-glycerol-3-phosphate 3-phosphatidyltransferase, EC 2.7.8.5
   CDP-1,2-dianteisopentadecanoylglycerol (12-methyl-tetradecanoyl, anteiso-C15) + Glycerol 3-phosphate => CMP + H+ + Phosphatidylglycerophosphate (12-methyl-tetradecanoyl, anteiso-C15)  (cytosol)
   Genes: ECDH1ME8569_RS07230 or WP_001160187.1 or ECDH1ME8569_RS09865

94. anteisopentadecanoyl-Phosphatidylglycerophosphate phosphohydrolase, EC 3.1.3.27
   H2O + Phosphatidylglycerophosphate (12-methyl-tetradecanoyl, anteiso-C15) => Phosphatidylglycerol (12-methyl-tetradecanoyl, anteiso-C15) + phosphate  (cytosol)
   Genes: (WP_000154044.1 or ECDH1ME8569_RS02160) or (ECDH1ME8569_RS06535 or WP_001256538.1)

95. anteisopentadecanoyl-CDPdiacylglycerol-serine O-phosphatidyltransferase, EC 2.7.8.8
   CDP-1,2-dianteisopentadecanoylglycerol (12-methyl-tetradecanoyl, anteiso-C15) + L-serine => CMP + H+ + Phosphatidylserine (12-methyl-tetradecanoyl, anteiso-C15)  (cytosol)
   Genes: ECDH1ME8569_RS13325

96. anteisopentadecanoyl-phosphatidylserine decarboxylase, EC 4.1.1.65
   H+ + Phosphatidylserine (12-methyl-tetradecanoyl, anteiso-C15) => CO2 + Phosphatidylethanolamine (12-methyl-tetradecanoyl, anteiso-C15)  (cytosol)
   Genes: ECDH1ME8569_RS21460

97. anteisoheptadecanoyl-glycerol-3-phosphate O-acyltransferase, EC 2.3.1.15
   fa12coa,Anteiso-C17:0 CoA Anteisoheptadecanoyl-CoA + Glycerol 3-phosphate => 1-anteisoheptadecanoyl-sn-glycerol 3-phosphate (14-methyl-hexadecanoyl, anteiso-C17) + CoA  (cytosol)
   Genes: (ECDH1ME8569_RS20820 or WP_001272796.1) or (ECDH1ME8569_RS05500 and ECDH1ME8569_RS15715)

98. anteisoheptadecanoyl-1-acylglycerol-3-phosphate O-acyltransferase, EC 2.3.1.51
   1-anteisoheptadecanoyl-sn-glycerol 3-phosphate (14-methyl-hexadecanoyl, anteiso-C17) + fa12coa,Anteiso-C17:0 CoA Anteisoheptadecanoyl-CoA => CoA + 1,2-dianteisoheptadecanoyl-sn-glycerol 3-phosphate (14-methyl-hexadecanoyl, anteiso-C17)  (cytosol)
   Genes: WP_000965722.1 or ECDH1ME8569_RS15490

99. anteisoheptadecanoyl-phosphatidate cytidylyltransferase, EC 2.7.7.41
   CTP + H+ + 1,2-dianteisoheptadecanoyl-sn-glycerol 3-phosphate (14-methyl-hexadecanoyl, anteiso-C17) => CDP-1,2-dianteisoheptadecanoylglycerol (14-methyl-hexadecanoyl, anteiso-C17) + Diphosphate  (cytosol)
   Genes: ECDH1ME8569_RS00885 or ECDH1ME8569_RS07235 or WP_000922446.1

100. anteisoheptadecanoyl-CDPdiacylglycerolsn-glycerol-3-phosphate 3-phosphatidyltransferase, EC 2.7.8.5
   CDP-1,2-dianteisoheptadecanoylglycerol (14-methyl-hexadecanoyl, anteiso-C17) + Glycerol 3-phosphate => CMP + H+ + Phosphatidylglycerophosphate (14-methyl-hexadecanoyl, anteiso-C17)  (cytosol)
   Genes: ECDH1ME8569_RS09865 or ECDH1ME8569_RS07230 or WP_001160187.1

101. anteisoheptadecanoyl-Phosphatidylglycerophosphate phosphohydrolase, EC 3.1.3.27
   H2O + Phosphatidylglycerophosphate (14-methyl-hexadecanoyl, anteiso-C17) => Phosphatidylglycerol (14-methyl-hexadecanoyl, anteiso-C17) + phosphate  (cytosol)
   Genes: (ECDH1ME8569_RS02160 or WP_000154044.1) or (ECDH1ME8569_RS06535 or WP_001256538.1)

102. anteisoheptadecanoyl-CDPdiacylglycerol-serine O-phosphatidyltransferase, EC 2.7.8.8
   CDP-1,2-dianteisoheptadecanoylglycerol (14-methyl-hexadecanoyl, anteiso-C17) + L-serine => CMP + H+ + Phosphatidylserine (14-methyl-hexadecanoyl, anteiso-C17)  (cytosol)
   Genes: ECDH1ME8569_RS13325

103. anteisoheptadecanoyl-phosphatidylserine decarboxylase, EC 4.1.1.65
   H+ + Phosphatidylserine (14-methyl-hexadecanoyl, anteiso-C17) => CO2 + Phosphatidylethanolamine (14-methyl-hexadecanoyl, anteiso-C17)  (cytosol)
   Genes: ECDH1ME8569_RS21460